Steroid degradation in Rothia mucilaginosa (strain DY-18)
Subsystem of Path2Models BMID000000141962, a genome-scale metabolic model of Rothia mucilaginosa (strain DY-18). It holds 6 reactions.
The model assigns no subsystems; reactions are grouped by the KEGG pathway of their KEGG reaction, so a group may be only a fragment of its pathway. Arrows are two-way because the pipeline did not curate directions.

1. 4,5:9,10-diseco-3-hydroxy-5,9,17-trioxoandrosta-1(10),2-diene-4-oate hydrolase ( (2Z,4Z)-2-hydroxyhexa-2,4-dienoate-forming), EC 3.7.1.17
   H2O + 3-Hydroxy-5,9,17-trioxo-4,5:9,10-disecoandrosta-1(10),2-dien-4-oate <=> H(+) + 2-Hydroxy-cis-hex-2,4-dienoate + 9,17-dioxo-1,2,3,4,10,19-hexanorandrostan-5-oate  (intracellular)

2. 3,4-Dihydroxy-9,10-secoandrosta-1,3,5(10)-triene-9,17-dione:oxygen 4,5-oxidoreductase (decyclizing), EC 1.13.11.25
   H(+) + 3-Hydroxy-5,9,17-trioxo-4,5:9,10-disecoandrosta-1(10),2-dien-4-oate <=> 3,4-dihydroxy-9,10-secoandrosta-1,3,5(10)-triene-9,17-dione + dioxygen  (intracellular)

3. 3-hydroxy-9,10-secoandrosta-1,3,5(10)-triene-9,17-dione,FMNH2:oxygen oxidoreductase, EC 1.14.14.12
   H(+) + H2O + 3,4-dihydroxy-9,10-secoandrosta-1,3,5(10)-triene-9,17-dione + flavin mononucleotide <=> FMNH2 + dioxygen + 3-hydroxy-9,10-secoandrosta-1,3,5(10)-triene-9,17-dione  (intracellular)

4. R09885
   3-hydroxy-9,10-secoandrosta-1,3,5(10)-triene-9,17-dione <=> 9alpha-hydroxyandrosta-1,4-diene-3,17-dione  (intracellular)

5. androsta-1,4-diene-3,17-dione,NADH:oxygen oxidoreductase (9alpha-hydroxylating), EC 1.14.13.142
   H2O + 9alpha-hydroxyandrosta-1,4-diene-3,17-dione + NAD(+) <=> H(+) + NADH(2-) + androsta-1,4-diene-3,17-dione + dioxygen  (intracellular)

6. androstenedione:acceptor Delta1-oxidoreductase, EC 1.3.99.4
   androstenedione + an oxidized electron acceptor <=> AH2 + androsta-1,4-diene-3,17-dione  (intracellular)